One subsystem of AGORA2 Streptococcus agalactiae GB00555, a genome-scale metabolic model of Streptococcus agalactiae GB00555, version 2.01: 5 reactions and 10 genes.

reaction | equation | compartment | EC | gene rule | PMID
acetolactate decarboxylase | (S)-2-Acetolactate + proton => (R)-Acetoin + Carbon dioxide | cytosol | 4.1.1.5 | WP_000005475.1 or SAG0328_RS113360 | -
acetoin dehydrogenase complex | (R)-Acetoin + Coenzyme A + Nicotinamide adenine dinucleotide <=> Acetaldehyde + Acetyl-CoA + proton + Nicotinamide adenine dinucleotide - reduced | cytosol | 2.3.1.190 | SAG0328_RS119095 and SAG0328_RS119100 and SAG0328_RS119105 and SAG0328_RS119110 | -
R R butanediol dehydrogenase | R R 2 3 Butanediol + Nicotinamide adenine dinucleotide <=> (R)-Acetoin + proton + Nicotinamide adenine dinucleotide - reduced | cytosol | 1.1.1.4 | SAG0328_RS117515 | -
acetoacetyl-CoA reductase reversible | Acetoacetyl-CoA + proton + Nicotinamide adenine dinucleotide phosphate - reduced => (S)-3-hydroxybutanoyl-CoA(4-) + Nicotinamide adenine dinucleotide phosphate | cytosol | - | (SAG0328_RS116100 or WP_000153116.1) or (SAG0328_RS116100 or WP_000153116.1) | -
succinate-semialdehyde dehydrogenase (NAD), reversible | Water + Nicotinamide adenine dinucleotide + Succinic semialdehyde <=> 2 proton + Nicotinamide adenine dinucleotide - reduced + Succinate | cytosol | 1.2.1.16, 1.2.1.24 | SAG0328_RS115460 | -

Genes: WP_000005475.1, SAG0328_RS113360, SAG0328_RS119095, SAG0328_RS119100, SAG0328_RS119105, SAG0328_RS119110, SAG0328_RS117515, SAG0328_RS116100, WP_000153116.1, SAG0328_RS115460

Subsystem: Butanoate metabolism